Philaenus_iNA761 (na423/Hemipteran.models): Exchange and demand reactions
Organism: an organism or community that the file does not name
52 reactions.

Boundary reactions, sulcia, enters the system: ferredoxin (oxidized form 4:2); [4Fe-4S] iron-sulfur cluster; SufSE sulfur acceptor complex; Ubiquinone-8; Ferrocytochrome c.
Boundary reactions, sulcia, leaves the system: Ubiquinol-8; Ferricytochrome c; SufSE with bound sulfur; lipoate (protein bound); ferredoxin (reduced form 4:2).
Boundary reactions, sodalis, enters the system: apoprotein.
Boundary reactions, sodalis, leaves the system: 2-Oxoglutarate; Glycine; lipoate (protein bound); Glycerol; Acetaldehyde; p-Cresol; 4,5-dihydroxy-2,3-pentanedione; Hydrogen peroxide.
Boundary reactions, philaenus, enters the system: Octanoyl-ACP (n-C8:0ACP); Ubiquinone-8; Ferrocytochrome c.
Boundary reactions, philaenus, leaves the system: Ferricytochrome c; Oxidized glutathione; Ubiquinol-8; 6,7-Dihydrobiopterin.
Boundary reactions, extracellular, leaves the system: 5-deoxyribose; 5-Deoxyadenosine; S-Adenosyl-4-methylthio-2-oxobutanoate; 5-Methylthio-D-ribose.
Boundary reactions, extracellular, both ways: L-Cystathionine; D-Glucose; Nicotinate D-ribonucleotide; L-Alanine; L-Arginine; L-Asparagine; L-Aspartate; L-Cysteine; L-Glutamate; L-Glutamine; L-Histidine; L-Isoleucine; L-Leucine; L-Lysine; L-Methionine; L-Phenylalanine; L-Proline; L-Serine; L-Threonine; L-Tryptophan; L-Tyrosine; L-Valine.